lane122s000534_megahit (franciscozorrilla/soil_auxo): Transport, Outer Membrane
Organism: an organism or community that the file does not name
11 reactions.
The model file names no subsystems; reactions are grouped by the subsystem or pathway that their identifiers have in BiGG, VMH, KEGG or MetaCyc, so a group may be only a fragment of its pathway.

- 2,5-diketo-D-gluconate [extracellular space] ⇌ 2,5-diketo-D-gluconate [periplasm]. 2 5 diketo D gluconate transport via diffusion  extracellular to periplasm, no gene assigned.
- Cellulose (n=4 repeating units) [periplasm] → Cellulose (n=4 repeating units) [extracellular space]. Cellulose export system, no gene assigned.
- Creatine cytosol [extracellular space] ⇌ Creatine cytosol [periplasm]. Creatine transport via diffusion  extracellular to periplasm, no gene assigned.
- FAD [periplasm] ⇌ FAD [extracellular space]. FAD transport, outer membrane, no gene assigned.
- Fe-enterobactin [extracellular space] + H+ [periplasm] → Fe-enterobactin [periplasm] + H+ [cytosol]. Fe-enterobactin transport via ton system (extracellular), no gene assigned. MetaNetX MNXR99549.
- Maltohexaose [extracellular space] → Maltohexaose [periplasm]. Maltohexaose transport via diffusion (extracellular to periplasm) irreversible, no gene assigned. MetaNetX MNXR101354.
- 5-Methylcytosine [extracellular space] ⇌ 5-Methylcytosine [periplasm]. Cytosine transport in via diffusion, no gene assigned.
- Pentanoate [extracellular space] ⇌ Pentanoate [periplasm]. Pentanoate transport via diffusion (extracellular to periplasm), no gene assigned. MetaNetX MNXR103320.
- 3 hydroxy cis myristol 7 en [periplasm] ⇌ 3 hydroxy cis myristol 7 en [extracellular space]. R 3 Hydroxy acid transport diffusion C141  extracellularperiplasm, no gene assigned.
- H+ [periplasm] + Salmochelin-S4-Fe-III [extracellular space] → H+ [cytosol] + Salmochelin-S4-Fe-III [periplasm]. Salmochelin S4 Fe III transport via ton system extracellular, no gene assigned. MetaNetX MNXR104258.
- Toluene [extracellular space] ⇌ Toluene [periplasm]. Toluene  outer membrane porin transport, no gene assigned. MetaNetX MNXR104917.